Nucleotide salvage pathway in Ruminococcaceae nov ERR1022336
Subsystem of AGORA2 Ruminococcaceae nov ERR1022336, a genome-scale metabolic model of Ruminococcaceae nov ERR1022336, version 2.01. It holds 3 reactions and 2 genes.

reaction | equation | compartment | EC | gene rule | PMID
GUAPRT: Guanine Phosphoribosyltransferase | Guanine + 5-Phospho-alpha-D-ribose 1-diphosphate => GMP + Diphosphate | cytosol | 2.4.2.22, 2.4.2.7, 2.4.2.8 | ERR1022336.contigs.RAST.CDS.2392 | -
HXPRT: Hypoxanthine Phosphoribosyltransferase (Hypoxanthine) | Hypoxanthine + 5-Phospho-alpha-D-ribose 1-diphosphate => IMP + Diphosphate | cytosol | 2.4.2.8 | ERR1022336.contigs.RAST.CDS.2392 | -
UPPRT: uracil phosphoribosyltransferase | 5-Phospho-alpha-D-ribose 1-diphosphate + uracil => Diphosphate + UMP | cytosol | 2.4.2.9 | ERR1022336.contigs.RAST.CDS.2077 and unknown gene | -

Genes: ERR1022336.contigs.RAST.CDS.2392, ERR1022336.contigs.RAST.CDS.2077